One subsystem of iTri101 (Robaina/cgem_galapagos), a genome-scale metabolic model of an organism or community that the file does not name: 15 reactions and 2 genes.

1. anteisoheptadecanoyl-phosphatidate cytidylyltransferase, EC 2.7.7.41
   CTP + 1 2-dianteisoheptadecanoyl-sn-glycerol 3-phosphate <-> CDP-1_2-dianteisoheptadecanoylglycerol + Inorganic Diphosphate  (cytosol)
   Genes: Tery_1291

2. CDP-diacylglycerol synthetase (n-C12:0), EC 2.7.7.41
   CTP + 1 2-didodecanoyl-sn-glycerol 3-phosphate <-> Inorganic Diphosphate + CDP-1_2-didodecanoylglycerol  (cytosol)
   Genes: Tery_1291

3. CDP-diacylglycerol synthetase (n-C16:0), EC 2.7.7.41
   CTP + 1 2-dihexadecanoyl-sn-glycerol 3-phosphate <-> CDP-1_2-dihexadecanoylglycerol + Inorganic Diphosphate  (cytosol)
   Genes: Tery_1291

4. CDP-diacylglycerol synthetase (n-C16:1), EC 2.7.7.41
   CTP + 1 2-dihexadec-9-enoyl-sn-glycerol 3-phosphate <-> Inorganic Diphosphate + CDP-1_2-dihexadec-9-enoylglycerol  (cytosol)
   Genes: Tery_1291

5. isohexadecanoyl-phosphatidate cytidylyltransferase, EC 2.7.7.41
   CTP + 1 2-dianteisoheptadecanoyl-sn-glycerol 3-phosphate <-> CDP-1_2-diisoheptadecanoylglycerol + Inorganic Diphosphate  (cytosol)
   Genes: Tery_1291

6. isoheptadecanoyl-phosphatidate cytidylyltransferase, EC 2.7.7.41
   CTP + 1 2-diisoheptadecanoyl-sn-glycerol 3-phosphate <-> CDP-1_2-diisoheptadecanoylglycerol + Inorganic Diphosphate  (cytosol)
   Genes: Tery_1291

7. isotetradecanoyl-phosphatidate cytidylyltransferase, EC 2.7.7.41
   CTP + 1 2-diisotetradecanoyl-sn-glycerol 3-phosphate <-> Inorganic Diphosphate + CDP-1_2-diisotetradecanoylglycerol  (cytosol)
   Genes: Tery_1291

8. CDP-diacylglycerol synthetase (n-C18:0), EC 2.7.7.41
   CTP + 1 2-dioctadecanoyl-sn-glycerol 3-phosphate <-> CDP-1_2-dioctadecanoylglycerol + Inorganic Diphosphate  (cytosol)
   Genes: Tery_1291

9. CDP-diacylglycerol synthetase (n-C18:1), EC 2.7.7.41
   CTP + 1 2-dioctadec-11-enoyl-sn-glycerol 3-phosphate <-> CDP-1_2-dioctadec-11-enoylglycerol + Inorganic Diphosphate  (cytosol)
   Genes: Tery_1291

10. isopentadecanoyl-phosphatidate cytidylyltransferase, EC 2.7.7.41
   CTP + 1 2-diisopentadecanoyl-sn-glycerol 3-phosphate <-> Inorganic Diphosphate + CDP-1_2-diisopentadecanoylglycerol  (cytosol)
   Genes: Tery_1291

11. CDP-diacylglycerol synthetase (n-C14:0), EC 2.7.7.41
   CTP + 1 2-ditetradecanoyl-sn-glycerol 3-phosphate <-> Inorganic Diphosphate + CDP-1_2-ditetradecanoylglycerol  (cytosol)
   Genes: Tery_1291

12. CDP-diacylglycerol synthetase (n-C14:1), EC 2.7.7.41
   CTP + 1 2-ditetradecenoyl-sn-glycerol 3-phosphate <-> Inorganic Diphosphate + CDP-1_2-ditetradecenoylglycerol  (cytosol)
   Genes: Tery_1291

13. CDP-diacylglycerol synthetase (n-C14:1), EC 2.7.7.41
   CTP + 1 2-ditetradec-7-enoyl-sn-glycerol 3-phosphate <-> Inorganic Diphosphate + CDP-1_2-ditetradec-7-enoylglycerol  (cytosol)
   Genes: Tery_1291

14. anteisopentadecanoyl-phosphatidate cytidylyltransferase, EC 2.7.7.41
   H+ + CTP + 1-dodecanoyl-2-(11Z,14Z-eicosadienoyl)-glycero-3-phosphate -> Inorganic Diphosphate + CDP-1_2-dianteisopentadecanoylglycerol  (cytosol)
   Genes: Tery_1291

15. sn-Glycerol-3-phosphate:NADP+ 2-oxidoreductase, EC 1.1.1.261, 1.1.1.94
   NADP+ + 3-phosphoglycerol <-> NADPH + H+ + Dihydroxyacetone_phosphate  (cytosol)
   Genes: Tery_1811

Genes: Tery_1291, Tery_1811

Subsystem: CDP Synthesis